CDP-6-deoxy-D-gulose biosynthesis in an organism or community that the file does not name
Subsystem of Coproplasma_avistercoris_corn_gapFilled_adapted (ParkinsonLab/Chicken_microbiome), a genome-scale metabolic model of an organism or community that the file does not name. It holds 5 reactions and 1 gene.

1. alpha-D-Glucose 1-phosphate 1,6-phosphomutase, EC 5.4.2.2, 2.7.5.1
   Glucose-1-phosphate <-> D-glucose-6-phosphate  (cytosol)
   Genes: k141_209_825_2357
   KEGG R08639; MetaNetX MNXR102548

2. D-Ribose 1,5-phosphomutase, EC 5.4.2.2, 2.7.5.1
   Ribose 1-phosphate <-> ribose-5-phosphate  (cytosol)
   Genes: k141_209_825_2357
   MetaNetX MNXR106810

3. alpha-D-Hexose 1-phosphate 1,6-phosphomutase, EC 5.4.2.2, 2.7.5.1
   alpha-D-Hexose 1-phosphate <-> alpha-D-Hexose 6-phosphate  (cytosol)
   Genes: k141_209_825_2357
   KEGG R03319; MetaNetX MNXR108091

4. alpha-D-glucose 1,6-phosphomutase, EC 5.4.2.2, 2.7.5.1
   Glucose-1-phosphate <-> beta-D-Glucose 6-phosphate  (cytosol)
   Genes: k141_209_825_2357

5. D-Ribose 1,5-phosphomutase, EC 5.4.2.2, 2.7.5.1
   Ribose 1-phosphate <-> alpha-D-Ribose 5-phosphate  (cytosol)
   Genes: k141_209_825_2357